28037.212 (emmamglass/ProbioticsAndWomensHealth): Glutathione metabolism
Organism: Streptococcus mitis
6 reactions and 8 genes.
The model file names no subsystems; reactions are grouped by the subsystem or pathway that their identifiers have in BiGG, VMH, KEGG or MetaCyc, so a group may be only a fragment of its pathway.
Gene identifiers with a prefix, such as std:SPPN_04085, appear to be sequence matches in KEGG and can belong to other species.

1. Cytosol Aminopeptidase, EC 3.4.11.1, 3.4.11.2, 3.4.11.23
   R-S-Cysteinylglycine + H2O ⇌ Glycine + R-S-Alanine  (cytosol)
   Genes: std:SPPN_04085

2. L-cysteinylglycine dipeptidase, EC 3.4.11.1, 3.4.11.2, 3.4.11.23
   Cys-Gly + H2O ⇌ Glycine + L-Cysteine  (cytosol)
   Genes: std:SPPN_04085

3. Gamma-Glutamylcysteine Synthetase, EC 6.3.2.2
   ATP + L-Glutamate + L-Cysteine → gamma-Glutamylcysteine + ADP + Phosphate + H+  (cytosol)
   Genes: sgy:Sgly_0924

4. S-adenosylmethioninamine:cadaverine 3-aminopropyltransferase, EC 2.5.1.16
   Cadaverine + S-Adenosylmethioninamine ⇌ Aminopropylcadaverine + H+ + 5-Methylthioadenosine  (cytosol)
   Genes: spn:SP_0918

5. Glutathione Reductase (Nadph), EC 1.6.4.2, 1.8.1.7
   NADPH + Oxidized glutathione + H+ ⇌ NADP + 2 GSH  (cytosol)
   Genes: spn:SP_0784 or llm:llmg_2331

6. GLUTATHIONE PEROXIDASE 6, EC 1.11.1.9
   H2O2 + 2 GSH → 2 H2O + Oxidized glutathione  (cytosol)
   Genes: smb:smi_1774 or hyj:FHG12_14685 or hyz:AXW84_14840

Genes: spn:SP_0784, llm:llmg_2331, std:SPPN_04085, smb:smi_1774, hyj:FHG12_14685, hyz:AXW84_14840, spn:SP_0918, sgy:Sgly_0924